Glyoxylate and dicarboxylate metabolism in Enterococcus faecalis 7430416 3
Subsystem of AGORA2 Enterococcus faecalis 7430416 3, a genome-scale metabolic model of Enterococcus faecalis 7430416 3, version 2.01. It holds 3 reactions and 2 genes.

1. Phosphoglycolate Phosphatase, EC 3.1.3.18
   2-phosphonatoglycolate(3-) + H2O -> glycolate + phosphate  (cytosol)
   Genes: QA9_RS12970

2. tartronate semialdehyde reductase irreversible
   2-Hydroxy-3-oxopropanoate + H+ + NADH -> D-glycerate + NAD+  (cytosol)
   Genes: QA9_RS12810

3. tartronate semialdehyde reductase, NADP, EC 1.1.1.60
   2-Hydroxy-3-oxopropanoate + H+ + NADPH <-> D-glycerate + NADP+  (cytosol)
   Genes: QA9_RS12810